One subsystem of AGORA2 Citrobacter freundii str ballerup 7851 39, a genome-scale metabolic model of Citrobacter freundii str ballerup 7851 39, version 2.01: 5 reactions and 6 genes.

1. 4-oxalocrotonate tautomerase, EC 5.3.2.6
   2-Hydroxymuconate ⇌ 4-Oxalocrotonate  (cytosol)
   Genes: CFB_RS06070

2. 1,2-dihydrodihydroxybenzoate dehydrogenase, EC 1.3.1.25
   cis-1,2-dihydroxycyclohexa-3,5-diene-1-carboxylate + NAD+ → Catechol + CO2 + H+ + NADH  (cytosol)
   Genes: WP_019076242.1

3. benzoylformate carboxy-lyase
   Benzoylformate + H+ ⇌ Benzaldehyde + CO2  (cytosol)
   Genes: CFB_RS08490

4. 4-Carboxy-2-hydroxymuconate semialdehyde Hydrolase
   4-Carboxy-2-hydroxymuconate semialdehyde + H2O ⇌ 4-Carboxy-2-oxo-4-pentenoate + Formate + H+  (cytosol)
   Genes: CFB_RS09595

5. 4-carboxymuconolactone decarboxylase, EC 4.1.1.44
   2-Carboxy-2,5-dihydro-5-oxofuran-2-acetate + H+ → 5-Oxo-4,5-dihydrofuran-2-acetate + CO2  (cytosol)
   Genes: CFB_RS07460 or CFB_RS17700

Genes: CFB_RS06070, WP_019076242.1, CFB_RS08490, CFB_RS09595, CFB_RS07460, CFB_RS17700

Subsystem: Benzoate degradation